Exchange/demand reaction in Pediococcus acidilactici 7 4
Subsystem of AGORA2 Pediococcus acidilactici 7 4, a genome-scale metabolic model of Pediococcus acidilactici 7 4, version 2.01. It holds 109 reactions and 115 genes.
Reactions are grouped by the subsystem they have in other AGORA2 strains.

1. Demand for ATP, Cytosolic (DM_atp_c_)
   ATP + H2O => ADP + H+ + phosphate  (cytoplasm)

2. DNA replication (dreplication)
   => DNA replication  (cytoplasm)
   Genes: (563194.3.peg.1340 and 563194.3.peg.1438 and 563194.3.peg.1443 and 563194.3.peg.1560 and 563194.3.peg.1568 and 563194.3.peg.1569 and 563194.3.peg.1576 and 563194.3.peg.1582 and 563194.3.peg.1658 and 563194.3.peg.1699 and 563194.3.peg.1945 and 563194.3.peg.359 and 563194.3.peg.435 and 563194.3.peg.441 and 563194.3.peg.442 and 563194.3.peg.532 and 563194.3.peg.576 and 563194.3.peg.591 and 563194.3.peg.664 and 563194.3.peg.73 and 563194.3.peg.77 and 563194.3.peg.79 and 563194.3.peg.80 and 563194.3.peg.83 and 563194.3.peg.84) or (563194.3.peg.1340 and 563194.3.peg.1438 and 563194.3.peg.1443 and 563194.3.peg.1560 and 563194.3.peg.1568 and 563194.3.peg.1569 and 563194.3.peg.1576 and 563194.3.peg.1582 and 563194.3.peg.1699 and 563194.3.peg.1945 and 563194.3.peg.359 and 563194.3.peg.435 and 563194.3.peg.441 and 563194.3.peg.442 and 563194.3.peg.576 and 563194.3.peg.591 and 563194.3.peg.664 and 563194.3.peg.73 and 563194.3.peg.79 and 563194.3.peg.80 and 563194.3.peg.83 and 563194.3.peg.84)

3. Protein biosynthesis (pbiosynthesis)
   => Protein biosynthesis  (cytoplasm)
   Genes: (563194.3.peg.1153 and 563194.3.peg.1162 and 563194.3.peg.1210 and 563194.3.peg.1239 and 563194.3.peg.1245 and 563194.3.peg.1336 and 563194.3.peg.1337 and 563194.3.peg.1338 and 563194.3.peg.1356 and 563194.3.peg.1357 and 563194.3.peg.1362 and 563194.3.peg.1364 and 563194.3.peg.1365 and 563194.3.peg.1366 and 563194.3.peg.1370 and 563194.3.peg.1371 and 563194.3.peg.1372 and 563194.3.peg.1373 and 563194.3.peg.1374 and 563194.3.peg.1375 and 563194.3.peg.1376 and 563194.3.peg.1377 and 563194.3.peg.1378 and 563194.3.peg.1379 and 563194.3.peg.1380 and 563194.3.peg.1381 and 563194.3.peg.1382 and 563194.3.peg.1383 and 563194.3.peg.1384 and 563194.3.peg.1385 and 563194.3.peg.1386 and 563194.3.peg.1387 and 563194.3.peg.1388 and 563194.3.peg.1389 and 563194.3.peg.1390 and 563194.3.peg.1392 and 563194.3.peg.1393 and 563194.3.peg.1401 and 563194.3.peg.1449 and 563194.3.peg.1450 and 563194.3.peg.1452 and 563194.3.peg.1460 and 563194.3.peg.1461 and 563194.3.peg.1583 and 563194.3.peg.1584 and 563194.3.peg.1591 and 563194.3.peg.1598 and 563194.3.peg.1599 and 563194.3.peg.1697 and 563194.3.peg.1698 and 563194.3.peg.1731 and 563194.3.peg.1764 and 563194.3.peg.1886 and 563194.3.peg.394 and 563194.3.peg.415 and 563194.3.peg.420 and 563194.3.peg.533 and 563194.3.peg.541 and 563194.3.peg.567 and 563194.3.peg.572 and 563194.3.peg.583 and 563194.3.peg.590 and 563194.3.peg.607 and 563194.3.peg.609 and 563194.3.peg.628 and 563194.3.peg.634 and 563194.3.peg.635 and 563194.3.peg.646 and 563194.3.peg.656 and 563194.3.peg.657 and 563194.3.peg.663 and 563194.3.peg.689 and 563194.3.peg.74 and 563194.3.peg.76 and 563194.3.peg.78 and 563194.3.peg.85 and 563194.3.peg.882) or (563194.3.peg.1153 and 563194.3.peg.1162 and 563194.3.peg.1210 and 563194.3.peg.1239 and 563194.3.peg.1245 and 563194.3.peg.1336 and 563194.3.peg.1337 and 563194.3.peg.1338 and 563194.3.peg.1356 and 563194.3.peg.1357 and 563194.3.peg.1362 and 563194.3.peg.1364 and 563194.3.peg.1365 and 563194.3.peg.1366 and 563194.3.peg.1370 and 563194.3.peg.1371 and 563194.3.peg.1372 and 563194.3.peg.1373 and 563194.3.peg.1374 and 563194.3.peg.1375 and 563194.3.peg.1377 and 563194.3.peg.1378 and 563194.3.peg.1379 and 563194.3.peg.1380 and 563194.3.peg.1381 and 563194.3.peg.1382 and 563194.3.peg.1383 and 563194.3.peg.1384 and 563194.3.peg.1385 and 563194.3.peg.1386 and 563194.3.peg.1387 and 563194.3.peg.1388 and 563194.3.peg.1389 and 563194.3.peg.1390 and 563194.3.peg.1392 and 563194.3.peg.1393 and 563194.3.peg.1401 and 563194.3.peg.1449 and 563194.3.peg.1450 and 563194.3.peg.1452 and 563194.3.peg.1460 and 563194.3.peg.1461 and 563194.3.peg.1583 and 563194.3.peg.1584 and 563194.3.peg.1591 and 563194.3.peg.1598 and 563194.3.peg.1599 and 563194.3.peg.1697 and 563194.3.peg.1698 and 563194.3.peg.1731 and 563194.3.peg.1764 and 563194.3.peg.1781 and 563194.3.peg.1886 and 563194.3.peg.394 and 563194.3.peg.415 and 563194.3.peg.420 and 563194.3.peg.533 and 563194.3.peg.541 and 563194.3.peg.567 and 563194.3.peg.572 and 563194.3.peg.583 and 563194.3.peg.590 and 563194.3.peg.607 and 563194.3.peg.609 and 563194.3.peg.628 and 563194.3.peg.634 and 563194.3.peg.635 and 563194.3.peg.646 and 563194.3.peg.656 and 563194.3.peg.657 and 563194.3.peg.663 and 563194.3.peg.689 and 563194.3.peg.74 and 563194.3.peg.76 and 563194.3.peg.78 and 563194.3.peg.85 and 563194.3.peg.882)

4. RNA transcription (rtranscription)
   => RNA transcription  (cytoplasm)
   Genes: 563194.3.peg.1363 and 563194.3.peg.1396 and 563194.3.peg.1397 and 563194.3.peg.142 and 563194.3.peg.143 and 563194.3.peg.1555 and 563194.3.peg.1581 and 563194.3.peg.1747 and 563194.3.peg.530 and 563194.3.peg.570 and 563194.3.peg.577 and 563194.3.peg.86

Boundary reactions, cytoplasm, leaves the system: glycolaldehyde; Hydroquinone; teichuronic acid (GlcA + GalNac, 45 repeating unit).

Boundary reactions, cytoplasm, both ways: 4,5-dihydroxy-2,3-pentanedione; Produced biomass; Peptidoglycan polymer (n-1 subunits).

Boundary reactions, extracellular, both ways: Propane-1,3-diol; meso-2,6-Diaminoheptanedioate; 4-Aminobenzoate; 5-Fluorouracil; 5-Methyltetrahydrofolate; 7-Aminoclonazepam; Acetate; Adenosylcobalamin; Allantoin; 7-Amino Nitrozepam; L-arabinose; Arbutin; L-arginine; L-aspartate; Biotin; calcium(2+); Cadmium; cellobiose; Chloramphenicol; Choline; Choline sulfate; Chloride; Carbon dioxide; Co2+; L-Carnitine; cytosine; Cu2+; L-cysteine; Clonazepam; Diacetyl; Dephospho-CoA; 2-deoxy-D-ribose; 5-Fluorocytosine; Fe2+; Fe3+; Folate; D-Fructose; D-Galactose; D-Galactonate; D-glucose; D-gluconate; L-glutamine; L-glutamate; Glycine; glycine betaine; Glycerol; proton; Water; L-histidine; Hypoxanthine; L-isoleucine; potassium; D-lactate; L-lactate; Lactulose; Lactose; L-leucine; L-lysine; Maltose; D-Mannose; mannotriose (beta-1,4); Melibiose; D-Methionine; L-methionine; L-Methionine Sulfoxide; magnesium; Mn2+; Sodium; Nicotinate; Nitrosochloramphenicol; Ammonium; Nitrazepam, Benzalin, Neozepam; O2; Ornithine; L-phenylalanine; hydrogenphosphate; (R)-Pantothenate; Propionate; L-proline; Pyridoxal; D-ribose; Riboflavin; Salicin; D-glucitol; L-serine; sulfate; Succinate; Sucrose; 5,6,7,8-Tetrahydrofolate; Thiamin; L-threonine; Trehalose; L-tryptophan; L-tyrosine; uracil; L-valine; Xanthine; aldehydo-D-xylose; Zinc.